One subsystem of 459 (emmaatlls/git_repository_emma), a genome-scale metabolic model of an organism or community that the file does not name: 3 reactions and 2 genes.
The model file names no subsystems; reactions are grouped by the subsystem or pathway that their identifiers have in BiGG, VMH, KEGG or MetaCyc, so a group may be only a fragment of its pathway.

1. Hydroxymethylglutaryl-CoA lyase, EC 4.1.3.4
   Hydroxymethylglutaryl CoA -> Acetoacetate + Acetyl-CoA  (cytosol)
   Genes: FOINLA_06258

2. MECDPDH4E
   2-C-methyl-D-erythritol 2,4-cyclodiphosphate + Reduced ferredoxin + H+ <-> Oxidized ferredoxin + 1-hydroxy-2-methyl-2-(E)-butenyl 4-diphosphate + H2O  (cytosol)
   Genes: FOINLA_02490

3. 2C-methyl-D-erythritol 2,4 cyclodiphosphate dehydratase
   2-C-methyl-D-erythritol 2,4-cyclodiphosphate + NADPH -> 1-hydroxy-2-methyl-2-(E)-butenyl 4-diphosphate + H2O + NADP+  (cytosol)
   Genes: FOINLA_02490

Genes: FOINLA_06258, FOINLA_02490

Subsystem: Terpenoid backbone biosynthesis